One subsystem of halo_keggmodel_10 (Halo-GEM), a genome-scale metabolic model of an organism that the file does not name: 40 reactions and 37 genes.

- H2O + Chitobiose <-> 2 N-Acetyl-D-glucosamine in the system. chitobiose N-acetylglucosaminohydrolase (EC 3.2.1.52), encoded by g3682 or g3047. Included by getKEGGModelFromOrganism (using HMMs)
- N-Acetyl-D-glucosamine + Protein N(pi)-phospho-L-histidine -> N-Acetyl-D-glucosamine 6-phosphate + Protein histidine in the system. protein-N(pi)-phosphohistidine:N-acetyl-D-glucosamine 6-phosphotransferase (EC 2.7.1.193), encoded by g3045. Included by getKEGGModelFromOrganism (using HMMs)
- H2O + N-Acetyl-D-glucosamine 6-phosphate <-> Acetate + D-Glucosamine 6-phosphate in the system. N-Acetyl-D-glucosamine-6-phosphate amidohydrolase (EC 3.5.1.25), encoded by g3042. Included by getKEGGModelFromOrganism (using HMMs)
- L-Glutamine + D-Fructose 6-phosphate <-> L-Glutamate + D-Glucosamine 6-phosphate in the system. L-glutamine:D-fructose-6-phosphate isomerase (deaminating); (EC 2.6.1.16), encoded by g0548. Included by getKEGGModelFromOrganism (using HMMs)
- L-Glutamate + UDP-L-Ara4O <-> 2-Oxoglutarate + UDP-L-Ara4N in the system. rxn07474 (EC 2.6.1.87), encoded by g1348. Included by getKEGGModelFromOrganism (using HMMs)
- L-Glutamate + GDP-4-dehydro-6-deoxy-D-mannose -> 2-Oxoglutarate + GDP-4-amino-4,6-dideoxy-alpha-D-mannose in the system. GDP-4-amino-4,6-dideoxy-alpha-D-mannose:2-oxoglutarate aminotransferase (EC 2.6.1.102), encoded by g1348. Included by getKEGGModelFromOrganism (using HMMs)
- alpha-D-Glucosamine 1-phosphate <-> D-Glucosamine 6-phosphate in the system. D-Glucosamine 1-phosphate 1,6-phosphomutase; (EC 5.4.2.10), encoded by g0547. Included by getKEGGModelFromOrganism (using HMMs)
- ATP + N-Acetyl-D-glucosamine -> ADP + N-Acetyl-alpha-D-glucosamine 1-phosphate in the system. ATP:N-acetyl-D-glucosamine 1-phosphotransferase (EC 2.7.1.162, 2.7.1.-), encoded by g0990. Included by getKEGGModelFromOrganism (using HMMs)
- UTP + N-Acetyl-alpha-D-glucosamine 1-phosphate <-> Diphosphate + UDP-N-acetyl-alpha-D-glucosamine in the system. UTP:N-acetyl-alpha-D-glucosamine-1-phosphate uridylyltransferase (EC 2.7.7.23), encoded by g1881. Included by getKEGGModelFromOrganism (using HMMs)
- UDP-N-acetyl-alpha-D-glucosamine <-> UDP-N-acetyl-D-mannosamine in the system. UDP-N-acetyl-D-glucosamine 2-epimerase (EC 5.1.3.14), encoded by g0561. Included by getKEGGModelFromOrganism (using HMMs)
- H2O + 2 NAD+ + UDP-N-acetyl-D-mannosamine -> 2 NADH + 2 H+ + UDP-N-acetyl-D-mannosaminouronate in the system. UDP-N-acetyl-alpha-D-mannosamine:NAD+ 6-oxidoreductase (EC 1.1.1.336), encoded by g0560. Included by getKEGGModelFromOrganism (using HMMs)
- UDP-N-acetyl-alpha-D-glucosamine + Phosphoenolpyruvate <-> Orthophosphate + UDP-N-acetyl-3-(1-carboxyvinyl)-D-glucosamine in the system. Phosphoenolpyruvate:UDP-N-acetyl-D-glucosamine 1-carboxyvinyl-transferase (EC 2.5.1.7), encoded by g0383. Included by getKEGGModelFromOrganism (using HMMs)
- NAD+ + UDP-N-acetylmuramate <-> NADH + H+ + UDP-N-acetyl-3-(1-carboxyvinyl)-D-glucosamine in the system. UDP-N-acetylmuramate:NADP+ oxidoreductase (EC 1.3.1.98), encoded by g0332. Included by getKEGGModelFromOrganism (using HMMs)
- NADP+ + UDP-N-acetylmuramate <-> NADPH + H+ + UDP-N-acetyl-3-(1-carboxyvinyl)-D-glucosamine in the system. UDP-N-acetylmuramate:NADP+ oxidoreductase (EC 1.3.1.98), encoded by g0332. Included by getKEGGModelFromOrganism (using HMMs)
- Acetyl-CoA + alpha-D-Glucosamine 1-phosphate <-> CoA + N-Acetyl-alpha-D-glucosamine 1-phosphate in the system. Acetyl-CoA:D-glucosamine-1-phosphate N-acetyltransferase (EC 2.3.1.157), encoded by g1881. Included by getKEGGModelFromOrganism (using HMMs)
- UTP + D-Glucose 1-phosphate <-> Diphosphate + UDP-glucose in the system. UTP:alpha-D-glucose-1-phosphate uridylyltransferase (EC 2.7.7.9, 2.7.7.64), encoded by g0541. Included by getKEGGModelFromOrganism (using HMMs)
- H2O + 2 NAD+ + UDP-glucose <-> 2 NADH + 2 H+ + UDP-glucuronate in the system. UDP-glucose:NAD+ 6-oxidoreductase (EC 1.1.1.22), encoded by g0546 or g3883. Included by getKEGGModelFromOrganism (using HMMs)
- UDP-glucose <-> UDP-alpha-D-galactose in the system. UDP-glucose 4-epimerase; (EC 5.1.3.2), encoded by g2089. Included by getKEGGModelFromOrganism (using HMMs)
- CTP + D-Glucose 1-phosphate <-> Diphosphate + CDP-glucose in the system. CTP:alpha-D-glucose-1-phosphate cytidylyltransferase (EC 2.7.7.33), encoded by g1352. Included by getKEGGModelFromOrganism (using HMMs)
- CDP-glucose -> H2O + CDP-4-dehydro-6-deoxy-D-glucose in the system. CDPglucose 4,6-hydro-lyase (EC 4.2.1.45), encoded by g1351. Included by getKEGGModelFromOrganism (using HMMs)
- NADH + H+ + CDP-4-dehydro-6-deoxy-D-glucose -> H2O + NAD+ + CDP-4-dehydro-3,6-dideoxy-D-glucose in the system. CDP-4-dehydro-3,6-dideoxy-D-glucose:NAD+ 3-oxydoreductase (EC 1.17.1.1), encoded by g3586 or g2481 or g1761. Included by getKEGGModelFromOrganism (using HMMs)
- NADPH + H+ + CDP-4-dehydro-6-deoxy-D-glucose -> H2O + NADP+ + CDP-4-dehydro-3,6-dideoxy-D-glucose in the system. CDP-4-dehydro-3,6-dideoxy-D-glucose:NADP+ 3-oxydoreductase (EC 1.17.1.1), encoded by g3586 or g2481 or g1761. Included by getKEGGModelFromOrganism (using HMMs)
- D-Glucose 1-phosphate <-> alpha-D-Glucose 6-phosphate in the system. alpha-D-Glucose 1-phosphate 1,6-phosphomutase (EC 5.4.2.2, 5.4.2.5), encoded by g0542 or g2440. Included by getKEGGModelFromOrganism (using HMMs)
- ATP + alpha-D-Glucose <-> ADP + alpha-D-Glucose 6-phosphate in the system. ATP:alpha-D-glucose 6-phosphotransferase (EC 2.7.1.1, 2.7.1.2), encoded by g3433. Included by getKEGGModelFromOrganism (using HMMs)
- alpha-D-Glucose 6-phosphate <-> beta-D-Fructose 6-phosphate in the system. alpha-D-Glucose 6-phosphate ketol-isomerase (EC 5.3.1.9), encoded by g3393 or g0457. Included by getKEGGModelFromOrganism (using HMMs)
- D-Mannose 6-phosphate <-> beta-D-Fructose 6-phosphate in the system. D-mannose-6-phosphate aldose-ketose-isomerase (EC 5.3.1.8), encoded by g2954. Included by getKEGGModelFromOrganism (using HMMs)
- D-Mannose 6-phosphate <-> D-Mannose 1-phosphate in the system. D-mannose 6-phosphate 1,6-phosphomutase (EC 5.4.2.8), encoded by g2440. Included by getKEGGModelFromOrganism (using HMMs)
- GTP + D-Mannose 1-phosphate <-> Diphosphate + GDP-mannose in the system. GTP:alpha-D-mannose-1-phosphate guanylyltransferase (EC 2.7.7.13), encoded by g2954. Included by getKEGGModelFromOrganism (using HMMs)
- D-Glucose + Protein N(pi)-phospho-L-histidine -> Protein histidine + alpha-D-Glucose 6-phosphate in the system. protein-N(pi)-phosphohistidine:D-glucose 6-phosphotransferase (EC 2.7.1.199), encoded by g3044 or g3045. Included by getKEGGModelFromOrganism (using HMMs)
- NAD+ + GDP-6-deoxy-D-mannose <-> NADH + H+ + GDP-4-dehydro-6-deoxy-D-mannose in the system. GDP-6-deoxy-D-mannose:NAD+ 4-oxidoreductase (EC 1.1.1.187, 1.1.1.281), encoded by g2089. Included by getKEGGModelFromOrganism (using HMMs)
- NADP+ + GDP-6-deoxy-D-mannose <-> NADPH + H+ + GDP-4-dehydro-6-deoxy-D-mannose in the system. GDP-6-deoxy-D-mannose:NADP+ 4-oxidoreductase (EC 1.1.1.187, 1.1.1.281), encoded by g2089. Included by getKEGGModelFromOrganism (using HMMs)
- ATP + beta-D-Fructose -> ADP + beta-D-Fructose 6-phosphate in the system. ATP:D-fructose 6-phosphotransferase (EC 2.7.1.1, 2.7.1.4), encoded by g3431. Included by getKEGGModelFromOrganism (using HMMs)
- H2O + 2 NAD+ + UDP-N-acetyl-D-galactosamine -> 2 NADH + 2 H+ + UDP-N-acetyl-D-galactosaminuronic acid in the system. rxn04703 (EC 1.1.1.-), encoded by g0567. Included by getKEGGModelFromOrganism (using HMMs)
- Acetyl-CoA + UDP-4-amino-4,6-dideoxy-N-acetyl-beta-L-altrosamine -> CoA + UDP-2,4-bis(acetamido)-2,4,6-trideoxy-beta-L-altropyranose in the system. acetyl-CoA:UDP-4-amino-4,6-dideoxy-N-acetyl-beta-L-altrosamine 4-N-acetyltransferase (EC 2.3.1.202), encoded by g2821. Included by getKEGGModelFromOrganism (using HMMs)
- Orthophosphate + Chitobiose -> N-Acetyl-D-glucosamine + N-Acetyl-alpha-D-glucosamine 1-phosphate in the system. N,N'-diacetylchitobiose:phosphate N-acetyl-D-glucosaminyltransferase (EC 2.4.1.280), encoded by g0894. Included by getKEGGModelFromOrganism (using HMMs)
- Acetyl-CoA + UDP-2-acetamido-3-amino-2,3-dideoxy-alpha-D-glucuronate -> CoA + UDP-2,3-diacetamido-2,3-dideoxy-alpha-D-glucuronate in the system. acetyl-CoA:UDP-2-acetamido-3-amino-2,3-dideoxy-alpha-D-glucuronate 3-N-acetyltransferase (EC 2.3.1.201), encoded by g0565. Included by getKEGGModelFromOrganism (using HMMs)
- N-Acetylmuramate + Protein N(pi)-phospho-L-histidine -> Protein histidine + N-Acetylmuramic acid 6-phosphate in the system. protein-N(pi)-phosphohistidine:N-acetylmuramate 6-phosphotransferase (EC 2.7.1.192), encoded by g3044. Included by getKEGGModelFromOrganism (using HMMs)
- H2O + N-Acetylmuramic acid 6-phosphate -> Orthophosphate + N-Acetylmuramate in the system. N-acetyl-D-muramate 6-phosphate phosphohydrolase (EC 3.1.3.105), encoded by g3199 or g3885. Included by getKEGGModelFromOrganism (using HMMs)
- ATP + N-Acetylmuramate <-> ADP + N-Acetylmuramic acid alpha-1-phosphate in the system. ATP:N-acetyl-D-muramate 1-phosphotransferase (EC 2.7.1.221), encoded by g0990. Included by getKEGGModelFromOrganism (using HMMs)
- UTP + N-Acetylmuramic acid alpha-1-phosphate <-> Diphosphate + UDP-N-acetylmuramate in the system. UTP:N-acetyl-alpha-D-muramate-1-phosphate uridylyltransferase (EC 2.7.7.99), encoded by g0991. Included by getKEGGModelFromOrganism (using HMMs)

Subsystem: Amino sugar and nucleotide sugar metabolism